AGORA2 Streptococcus parauberis NCFD 2020: Phenylalanine metabolism
Organism: Streptococcus parauberis NCFD 2020
11 reactions and 13 genes.

1. 3,4-Dihydroxy-L-phenylalanine:2-oxoglutarate aminotransferase
   2 L-dopa + 2 2-Oxoglutarate <-> 2 3-(4-hydroxyphenyl)pyruvate + 2 L-glutamate + O2  (cytosol)
   Genes: serC

2. Phenylalanine Transaminase, EC 2.6.1.1, 2.6.1.42, 2.6.1.5, 2.6.1.57, 2.6.1.58, 2.6.1.9
   2-Oxoglutarate + L-phenylalanine <-> L-glutamate + keto-phenylpyruvate  (cytosol)
   Genes: 873447.3.172_21.peg or 873447.3.1944_18.peg or 873447.3.262_21.peg

3. 3-dehydroquinate dehydratase, irreversible, EC 4.2.1.10
   3-Dehydroquinate -> 3-Dehydroshikimate + H2O  (cytosol)
   Genes: (aroD or aroD) or SPB_RS05685

4. shikimate dehydrogenase, EC 1.1.1.25
   3-Dehydroshikimate + H+ + NADPH <-> NADP+ + Shikimate  (cytosol)
   Genes: SPB_RS05310 or SPB_RS05310

5. shikimate kinase, EC 2.7.1.71
   ATP + Shikimate -> ADP + H+ + Shikimate 5-phosphate  (cytosol)
   Genes: 873447.3.889_1.peg

6. 3-phosphoshikimate 1-carboxyvinyltransferase, EC 2.5.1.19
   Phosphoenolpyruvate + Shikimate 5-phosphate <-> 5-O-(1-Carboxyvinyl)-3-phosphoshikimate + phosphate  (cytosol)
   Genes: 873447.3.890.peg

7. chorismate synthase, EC 4.2.3.5
   5-O-(1-Carboxyvinyl)-3-phosphoshikimate -> chorismate + phosphate  (cytosol)
   Genes: 873447.3.292_9.peg

8. chorismate mutase, EC 5.4.99.5
   chorismate -> Prephenate  (cytosol)
   Genes: 873447.3.197_10.peg

9. L-arogenate:2-oxoglutarate aminotransferase, EC 2.6.1.57
   L-Arogenate + Oxaloacetate <-> L-aspartate + Prephenate  (cytosol)
   Genes: 873447.3.172_21.peg or 873447.3.1944_18.peg or 873447.3.262_21.peg

10. L-Phenylalanine Carboxy-Lyase, EC 4.1.1.28, 4.1.1.53
   H+ + L-phenylalanine -> CO2 + 2-phenylethanamine  (cytosol)
   Genes: ppc or ppc

11. L-Phenylalanine ammonia-lyase
   L-phenylalanine <-> trans-Cinnamate + Ammonium  (cytosol)
   Genes: hutH or hutH

Genes: 873447.3.197_10.peg, 873447.3.292_9.peg, serC, aroD, SPB_RS05685, 873447.3.172_21.peg, 873447.3.1944_18.peg, 873447.3.262_21.peg, ppc, 873447.3.890.peg, hutH, SPB_RS05310, 873447.3.889_1.peg